Pathway: Carbon fixation pathways in prokaryotes - Curtobacterium sp. TXMA1
KEGG pathway curt00720
Organism: Curtobacterium sp. TXMA1 (Prokaryotes > Bacteria > Actinomycetota > Curtobacterium)
Genes are placed on KEGG's reference pathway by orthology. The organism may not use every step.
Only part of this genome's gene assignments is listed here.
Class: Metabolism > Energy metabolism

[Reactions]
- Succinate <=> Fumarate. Quinone + Succinate <=> Hydroquinone + Fumarate (R02164, EC 1.3.5.1). Catalysed by succinate dehydrogenase flavoprotein subunit: sdhA (LCG91_10535); succinate dehydrogenase cytochrome b subunit: sdhC (LCG91_10525); succinate dehydrogenase membrane anchor subunit: sdhD (LCG91_10530).
- Fumarate <=> (S)-Malate. (S)-Malate <=> Fumarate + H2O (R01082, EC 4.2.1.2). Catalysed by fumarate hydratase, class II: LCG91_03880.
- Succinate => Succinyl-CoA. ATP + Succinate + CoA <=> ADP + Orthophosphate + Succinyl-CoA (R00405, EC 6.2.1.5). Catalysed by succinyl-CoA synthetase alpha subunit: sucD (LCG91_14660); succinyl-CoA synthetase beta subunit: sucC (LCG91_14665).
- Acetyl-CoA <=> Acetyl phosphate. Acetyl-CoA + Orthophosphate <=> CoA + Acetyl phosphate (R00230, EC 2.3.1.8). Catalysed by phosphate acetyltransferase: pta (LCG91_10820).
- Acetate => Acetyl-CoA. ATP + Acetate + CoA <=> AMP + Diphosphate + Acetyl-CoA (R00235, EC 6.2.1.1). Catalysed by acetyl-CoA synthetase: LCG91_06875, acs (LCG91_10710).

[Modules complete in this genome]
- Phosphate acetyltransferase-acetate kinase pathway, acetyl-CoA => acetate (M00579)
